One subsystem of BL (cumbof/muODE), a genome-scale metabolic model of an organism or community that the file does not name: 58 reactions and 5 genes.

1. Butanoate:CoA ligase (AMP-forming), EC 6.2.1.2, 6.2.1.3
   ATP + CoA + Butyrate -> PPi + H+ + AMP + Butyryl-CoA  (cytosol)
   Genes: CP001095_1_1054 or CP001095_1_1631 or CP001095_1_425 or CP001095_1_607
   KEGG R01176; MetaNetX MNXR106852

2. Palmitate:CoA ligase (AMP-forming), EC 6.2.1.2, 6.2.1.3
   ATP + CoA + Palmitate -> PPi + H+ + AMP + Palmitoyl-CoA  (cytosol)
   Genes: CP001095_1_1054 or CP001095_1_1631 or CP001095_1_425 or CP001095_1_607
   KEGG R01280; MetaNetX MNXR99153

3. FACOAL140(ISO), EC 6.2.1.2, 6.2.1.3
   ATP + CoA + fa1 -> PPi + AMP + fa1coa  (cytosol)
   Genes: CP001095_1_1054 or CP001095_1_1631 or CP001095_1_425 or CP001095_1_607

4. FACOAL150(anteiso), EC 6.2.1.2, 6.2.1.3
   ATP + CoA + fa4 -> PPi + AMP + fa4coa  (cytosol)
   Genes: CP001095_1_1054 or CP001095_1_1631 or CP001095_1_425 or CP001095_1_607

5. FACOAL150(ISO), EC 6.2.1.2, 6.2.1.3
   ATP + CoA + fa3 -> PPi + AMP + fa3coa  (cytosol)
   Genes: CP001095_1_1054 or CP001095_1_1631 or CP001095_1_425 or CP001095_1_607

6. FACOAL160(ISO), EC 6.2.1.2, 6.2.1.3
   ATP + CoA + fa6 -> PPi + AMP + fa6coa  (cytosol)
   Genes: CP001095_1_1054 or CP001095_1_1631 or CP001095_1_425 or CP001095_1_607

7. FACOAL170(anteiso), EC 6.2.1.2, 6.2.1.3
   ATP + CoA + fa12 -> PPi + AMP + fa12coa  (cytosol)
   Genes: CP001095_1_1054 or CP001095_1_1631 or CP001095_1_425 or CP001095_1_607

8. FACOAL170(ISO), EC 6.2.1.2, 6.2.1.3
   ATP + CoA + fa11 -> PPi + AMP + fa11coa  (cytosol)
   Genes: CP001095_1_1054 or CP001095_1_1631 or CP001095_1_425 or CP001095_1_607

9. (3R)-3-Hydroxybutanoyl-[acyl-carrier-protein] hydro-lyase, EC 2.3.1.85, 2.3.1.86
   D-3-Hydroxyhexanoyl-[acp] <-> H2O + (2E)-Hexenoyl-[acp]  (cytosol)
   Genes: CP001095_1_1054 or CP001095_1_1631 or CP001095_1_2346 or CP001095_1_425 or CP001095_1_607
   KEGG R04954; MetaNetX MNXR94887

10. (3R)-3-Hydroxypalmitoyl-[acyl-carrier-protein] hydro-lyase, EC 2.3.1.85, 2.3.1.86
   R-3-hydroxypalmitoyl-acyl-carrierprotein- <-> H2O + (2E)-Hexadecenoyl-[acp]  (cytosol)
   Genes: CP001095_1_1054 or CP001095_1_1631 or CP001095_1_2346 or CP001095_1_425 or CP001095_1_607
   KEGG R04544; MetaNetX MNXR94881

11. (3R)-3-Hydroxybutanoyl-[acyl-carrier-protein] hydro-lyase, EC 2.3.1.85, 2.3.1.86
   (R)-3-Hydroxyoctanoyl-[acyl-carrier protein] -> H2O + (2E)-Octenoyl-[acp]  (cytosol)
   Genes: CP001095_1_1054 or CP001095_1_1631 or CP001095_1_2346 or CP001095_1_425 or CP001095_1_607
   KEGG R04537; MetaNetX MNXR94888

12. (3R)-3-Hydroxypalmitoyl-[acyl-carrier-protein] hydro-lyase, EC 2.3.1.85, 2.3.1.86
   HMA <-> H2O + (2E)-Tetradecenoyl-[acp]  (cytosol)
   Genes: CP001095_1_1054 or CP001095_1_1631 or CP001095_1_2346 or CP001095_1_425 or CP001095_1_607
   KEGG R04568; MetaNetX MNXR94879

13. (3R)-3-Hydroxypalmitoyl-[acyl-carrier-protein]:NADP+ oxidoreductase, EC 2.3.1.85, 2.3.1.86
   NADP + R-3-hydroxypalmitoyl-acyl-carrierprotein- <-> H+ + NADPH + 3-oxohexadecanoyl-acp  (cytosol)
   Genes: CP001095_1_1054 or CP001095_1_1631 or CP001095_1_2346 or CP001095_1_425 or CP001095_1_607
   KEGG R04543; MetaNetX MNXR94946

14. (3R)-3-Hydroxyhexanoyl-[acyl-carrier-protein]:NADP+ oxidoreductase, EC 2.3.1.85, 2.3.1.86
   NADP + D-3-Hydroxyhexanoyl-[acp] <-> H+ + NADPH + 3-Oxohexanoyl-[acp]  (cytosol)
   Genes: CP001095_1_1054 or CP001095_1_1631 or CP001095_1_2346 or CP001095_1_425 or CP001095_1_607
   KEGG R04953; MetaNetX MNXR94952

15. (3R)-3-Hydroxybutanoyl-[acyl-carrier protein]:NADP+ oxidoreductase, EC 2.3.1.85, 2.3.1.86
   NADP + (R)-3-Hydroxybutanoyl-[acyl-carrier protein] <-> H+ + NADPH + Acetoacetyl-ACP  (cytosol)
   Genes: CP001095_1_1054 or CP001095_1_1631 or CP001095_1_2346 or CP001095_1_425 or CP001095_1_607
   KEGG R04533; MetaNetX MNXR94951

16. (3R)-3-Hydroxydodecanoyl-[acyl-carrier-protein]:NADP+ oxidoreductase, EC 2.3.1.85, 2.3.1.86
   NADP + D-3-Hydroxydodecanoyl-[acp] <-> H+ + NADPH + 3-oxododecanoyl-acp  (cytosol)
   Genes: CP001095_1_1054 or CP001095_1_1631 or CP001095_1_2346 or CP001095_1_425 or CP001095_1_607
   KEGG R04964; MetaNetX MNXR94942

17. (3R)-3-Hydroxyoctanoyl-[acyl-carrier-protein]:NADP+ oxidoreductase, EC 2.3.1.85, 2.3.1.86
   NADP + (R)-3-Hydroxyoctanoyl-[acyl-carrier protein] <-> H+ + NADPH + 3-oxooctanoyl-acp  (cytosol)
   Genes: CP001095_1_1054 or CP001095_1_1631 or CP001095_1_2346 or CP001095_1_425 or CP001095_1_607
   KEGG R04536; MetaNetX MNXR94953

18. (3R)-3-Hydroxytetradecanoyl-[acyl-carrier-protein]:NADP+ oxidoreductase, EC 2.3.1.85, 2.3.1.86
   NADP + HMA <-> H+ + NADPH + 3-oxotetradecanoyl-acp  (cytosol)
   Genes: CP001095_1_1054 or CP001095_1_1631 or CP001095_1_2346 or CP001095_1_425 or CP001095_1_607
   KEGG R04566; MetaNetX MNXR94944

19. Octanoyl-[acyl-carrier protein]:malonyl-[acyl-carrier-protein] C-acyltransferase (decarboxylating), EC 2.3.1.85, 2.3.1.86
   H+ + Octanoyl-ACP + Malonyl-acyl-carrierprotein- -> CO2 + 3-oxodecanoyl-acp + ACP  (cytosol)
   Genes: CP001095_1_1054 or CP001095_1_1631 or CP001095_1_425 or CP001095_1_607
   KEGG R04960; MetaNetX MNXR109251

20. (3R)-3-Hydroxydecanoyl-[acyl-carrier-protein]:NADP+ oxidoreductase, EC 2.3.1.85, 2.3.1.86
   H+ + NADPH + 3-oxodecanoyl-acp -> NADP + (R)-3-Hydroxydecanoyl-[acyl-carrier protein]  (cytosol)
   Genes: CP001095_1_1054 or CP001095_1_1631 or CP001095_1_2346 or CP001095_1_425 or CP001095_1_607
   KEGG R04534; MetaNetX MNXR94941

21. (3R)-3-Hydroxybutanoyl-[acyl-carrier-protein] hydro-lyase, EC 2.3.1.85, 2.3.1.86
   (R)-3-Hydroxydecanoyl-[acyl-carrier protein] <-> H2O + (2E)-Decenoyl-[acp]  (cytosol)
   Genes: CP001095_1_1054 or CP001095_1_1631 or CP001095_1_2346 or CP001095_1_425 or CP001095_1_607
   KEGG R04535; MetaNetX MNXR94876

22. Tetradecanoyl-[acyl-carrier protein]:malonyl-[acyl-carrier-protein] C-acyltransferase (decarboxylating), EC 2.3.1.85, 2.3.1.86
   H+ + Myristoyl-ACP + Malonyl-acyl-carrierprotein- -> CO2 + 3-oxohexadecanoyl-acp + ACP  (cytosol)
   Genes: CP001095_1_1054 or CP001095_1_1631 or CP001095_1_425 or CP001095_1_607
   KEGG R04968; MetaNetX MNXR109257

23. dodecanoyl-[acyl-carrier-protein]:malonyl-[acyl-carrier-protein] C-acyltransferase (decarboxylating), EC 2.3.1.85, 2.3.1.86
   H+ + Dodecanoyl-ACP + Malonyl-acyl-carrierprotein- -> CO2 + 3-oxotetradecanoyl-acp + ACP  (cytosol)
   Genes: CP001095_1_1054 or CP001095_1_1631 or CP001095_1_425 or CP001095_1_607
   KEGG R04726; MetaNetX MNXR109082

24. butyryl-[acyl-carrier protein]:malonyl-[acyl-carrier-protein] C-acyltransferase (decarboxylating), EC 2.3.1.85, 2.3.1.86
   H+ + Butyryl-ACP + Malonyl-acyl-carrierprotein- -> CO2 + 3-Oxohexanoyl-[acp] + ACP  (cytosol)
   Genes: CP001095_1_1054 or CP001095_1_1631 or CP001095_1_425 or CP001095_1_607
   KEGG R04952; MetaNetX MNXR109245

25. Acyl-[acyl-carrier-protein]:malonyl-[acyl-carrier-protein] C-acyltransferase (decarboxylating), EC 2.3.1.85, 2.3.1.86
   H+ + Malonyl-acyl-carrierprotein- + Acetyl-ACP -> CO2 + Acetoacetyl-ACP + ACP  (cytosol)
   Genes: CP001095_1_1054 or CP001095_1_1631 or CP001095_1_425 or CP001095_1_607
   KEGG R04355; MetaNetX MNXR100912

26. Decanoyl-[acyl-carrier protein]:malonyl-[acyl-carrier-protein] C-acyltransferase (decarboxylating), EC 2.3.1.85, 2.3.1.86
   H+ + Decanoyl-ACP + Malonyl-acyl-carrierprotein- -> CO2 + 3-oxododecanoyl-acp + ACP  (cytosol)
   Genes: CP001095_1_1054 or CP001095_1_1631 or CP001095_1_425 or CP001095_1_607
   KEGG R04963; MetaNetX MNXR109254

27. hexanoyl-[acyl-carrier protein]:malonyl-[acyl-carrier-protein] C-acyltransferase (decarboxylating), EC 2.3.1.85, 2.3.1.86
   H+ + Hexanoyl-ACP + Malonyl-acyl-carrierprotein- -> CO2 + 3-oxooctanoyl-acp + ACP  (cytosol)
   Genes: CP001095_1_1054 or CP001095_1_1631 or CP001095_1_425 or CP001095_1_607
   KEGG R04957; MetaNetX MNXR109248

28. Dodecanoyl-[acyl-carrier-protein] hydrolase, EC 3.1.2.21
   H2O + Dodecanoyl-ACP -> H+ + ACP + ddca  (cytosol)
   KEGG R04014; MetaNetX MNXR108591

29. acyl-coenzyme A ligase, EC 6.2.1.2, 6.2.1.3
   ATP + CoA + ddca -> PPi + H+ + AMP + Lauroyl-CoA  (cytosol)
   Genes: CP001095_1_1054 or CP001095_1_1631 or CP001095_1_425 or CP001095_1_607
   MetaNetX MNXR120051

30. fatty-acyl-ACP hydrolase, EC 3.1.2.14
   H2O + Decanoyl-ACP -> H+ + ACP + Decanoate  (cytosol)
   KEGG R08158; MetaNetX MNXR111735

31. fatty-acid--CoA ligase (decanoate), peroxisomal, EC 6.2.1.2, 6.2.1.3
   ATP + CoA + Decanoate -> PPi + H+ + AMP + Decanoyl-CoA  (cytosol)
   Genes: CP001095_1_1054 or CP001095_1_1631 or CP001095_1_425 or CP001095_1_607
   MetaNetX MNXR118203

32. fatty-acyl-ACP hydrolase, EC 3.1.2.14
   H2O + Myristoyl-ACP -> H+ + ACP + Myristic acid  (cytosol)
   KEGG R08159; MetaNetX MNXR111736

33. acyl-coenzyme A ligase, EC 6.2.1.2, 6.2.1.3
   ATP + CoA + Myristic acid -> PPi + H+ + AMP + Myristoyl-CoA  (cytosol)
   Genes: CP001095_1_1054 or CP001095_1_1631 or CP001095_1_425 or CP001095_1_607

34. fatty-acyl-ACP hydrolase, EC 3.1.2.14
   H2O + Octanoyl-ACP -> H+ + ACP + octanoate  (cytosol)
   KEGG R08157; MetaNetX MNXR111734

35. octanoyl-CoA ligase, EC 6.2.1.2, 6.2.1.3
   ATP + CoA + octanoate -> PPi + H+ + AMP + Octanoyl-CoA  (cytosol)
   Genes: CP001095_1_1054 or CP001095_1_1631 or CP001095_1_425 or CP001095_1_607
   MetaNetX MNXR99205

36. fatty-acid-CoA ligase (decanoate transport via vectoral Co-A coupling), EC 6.2.1.2, 6.2.1.3
   ATP [cytosol] + CoA [cytosol] + H+ [extracellular space] + Decanoate [extracellular space] -> PPi [cytosol] + 2 H+ [cytosol] + AMP [cytosol] + Decanoyl-CoA [cytosol]
   Genes: CP001095_1_1054 or CP001095_1_1631 or CP001095_1_425 or CP001095_1_607

37. fatty-acid-CoA ligase (dodecanoate transport via vectoral Co-A coupling), EC 6.2.1.2, 6.2.1.3
   ATP [cytosol] + CoA [cytosol] + H+ [extracellular space] + ddca [extracellular space] -> PPi [cytosol] + 2 H+ [cytosol] + AMP [cytosol] + Lauroyl-CoA [cytosol]
   Genes: CP001095_1_1054 or CP001095_1_1631 or CP001095_1_425 or CP001095_1_607

38. fatty-acid-CoA ligase (tetradecanoate transport via vectoral Co-A coupling), EC 6.2.1.2, 6.2.1.3
   ATP [cytosol] + CoA [cytosol] + H+ [extracellular space] + Myristic acid [extracellular space] -> PPi [cytosol] + 2 H+ [cytosol] + AMP [cytosol] + Myristoyl-CoA [cytosol]
   Genes: CP001095_1_1054 or CP001095_1_1631 or CP001095_1_425 or CP001095_1_607

39. fatty-acid-CoA ligase (tetradecenoate transport via vectoral Co-A coupling), EC 6.2.1.2, 6.2.1.3
   ATP [cytosol] + CoA [cytosol] + H+ [extracellular space] + tetradecenoate [extracellular space] -> PPi [cytosol] + H+ [cytosol] + AMP [cytosol] + Tetradecenoyl-CoA [cytosol]
   Genes: CP001095_1_1054 or CP001095_1_1631 or CP001095_1_425 or CP001095_1_607

40. fatty-acid-CoA ligase (hexadecanoate transport via vectoral Co-A coupling), EC 6.2.1.2, 6.2.1.3
   ATP [cytosol] + CoA [cytosol] + H+ [extracellular space] + Palmitate [extracellular space] -> PPi [cytosol] + 2 H+ [cytosol] + AMP [cytosol] + Palmitoyl-CoA [cytosol]
   Genes: CP001095_1_1054 or CP001095_1_1631 or CP001095_1_425 or CP001095_1_607

41. fatty-acid-CoA ligase (hexadecenoate transport via vectoral Co-A coupling), EC 6.2.1.2, 6.2.1.3
   ATP [cytosol] + CoA [cytosol] + H+ [extracellular space] + hexadecenoate [extracellular space] -> PPi [cytosol] + H+ [cytosol] + AMP [cytosol] + Hexadecenoyl-CoA [cytosol]
   Genes: CP001095_1_1054 or CP001095_1_1631 or CP001095_1_425 or CP001095_1_607

42. fatty-acid-CoA ligase (octadecanoate transport via vectoral Co-A coupling), EC 6.2.1.2, 6.2.1.3
   ATP [cytosol] + CoA [cytosol] + H+ [extracellular space] + ocdca [extracellular space] -> PPi [cytosol] + 2 H+ [cytosol] + AMP [cytosol] + strcoa [cytosol]
   Genes: CP001095_1_1054 or CP001095_1_1631 or CP001095_1_425 or CP001095_1_607

43. fatty-acid-CoA ligase (octadecenoate transport via vectoral Co-A coupling), EC 6.2.1.2, 6.2.1.3
   ATP [cytosol] + CoA [cytosol] + H+ [extracellular space] + octadecenoate [extracellular space] -> PPi [cytosol] + H+ [cytosol] + AMP [cytosol] + Octadecenoyl-CoA [cytosol]
   Genes: CP001095_1_1054 or CP001095_1_1631 or CP001095_1_425 or CP001095_1_607

44. fatty-acid-CoA ligase (hexanoate transport via vectoral Co-A coupling), EC 6.2.1.2, 6.2.1.3
   ATP [cytosol] + CoA [cytosol] + H+ [extracellular space] + Hexanoate [extracellular space] -> PPi [cytosol] + 2 H+ [cytosol] + AMP [cytosol] + Hexanoyl-CoA [cytosol]
   Genes: CP001095_1_1054 or CP001095_1_1631 or CP001095_1_425 or CP001095_1_607

45. fatty-acid-CoA ligase (octanoate transport via vectoral Co-A coupling), EC 6.2.1.2, 6.2.1.3
   ATP [cytosol] + CoA [cytosol] + H+ [extracellular space] + octanoate [extracellular space] -> PPi [cytosol] + 2 H+ [cytosol] + AMP [cytosol] + Octanoyl-CoA [cytosol]
   Genes: CP001095_1_1054 or CP001095_1_1631 or CP001095_1_425 or CP001095_1_607

46. fatty-acid--CoA ligase (octadecynoate), EC 6.2.1.2, 6.2.1.3
   ATP + CoA + octadecynoate -> PPi + AMP + Octadecynoyl-CoA  (cytosol)
   Genes: CP001095_1_1054 or CP001095_1_1631 or CP001095_1_425 or CP001095_1_607

47. fatty-acyl-ACP hydrolase, EC 3.1.2.14
   H2O + Octadecanoyl-ACP -> H+ + ACP + ocdca  (cytosol)

48. acyl-coenzyme A ligase, EC 6.2.1.2, 6.2.1.3
   ATP + CoA + ocdca -> PPi + H+ + AMP + strcoa  (cytosol)
   Genes: CP001095_1_1054 or CP001095_1_1631 or CP001095_1_425 or CP001095_1_607
   MetaNetX MNXR99164

49. fatty-acid--CoA ligase (Iso-C16:1), EC 6.2.1.2, 6.2.1.3
   ATP + CoA + Fatty acid (Iso-C16:1) <-> PPi + H+ + AMP + Iso-C16:1 CoA  (cytosol)
   Genes: CP001095_1_1054 or CP001095_1_1631 or CP001095_1_425 or CP001095_1_607

50. fatty-acid--CoA ligase (anteiso-C17:1), EC 6.2.1.2, 6.2.1.3
   ATP + CoA + Fatty acid (Anteiso-C17:1) <-> PPi + H+ + AMP + Anteiso-C17:1 CoA  (cytosol)
   Genes: CP001095_1_1054 or CP001095_1_1631 or CP001095_1_425 or CP001095_1_607

51. fatty-acid--CoA ligase (Iso-C17:1), EC 6.2.1.2, 6.2.1.3
   ATP + CoA + Fatty acid (Iso-C17:1) <-> PPi + H+ + AMP + Iso-C17:1 CoA  (cytosol)
   Genes: CP001095_1_1054 or CP001095_1_1631 or CP001095_1_425 or CP001095_1_607

52. fatty-acid--CoA ligase (Iso-C14:0), EC 6.2.1.2, 6.2.1.3
   ATP + CoA + fa1 -> PPi + AMP + Iso-C14:0 CoA  (cytosol)
   Genes: CP001095_1_1054 or CP001095_1_1631 or CP001095_1_425 or CP001095_1_607

53. fatty-acid--CoA ligase (anteiso-C15:0), EC 6.2.1.2, 6.2.1.3
   ATP + CoA + fa4 -> PPi + AMP + Anteiso-C15:0 CoA  (cytosol)
   Genes: CP001095_1_1054 or CP001095_1_1631 or CP001095_1_425 or CP001095_1_607

54. fatty-acid--CoA ligase (Iso-C15:0), EC 6.2.1.2, 6.2.1.3
   ATP + CoA + fa3 -> PPi + AMP + Iso-C15:0 CoA  (cytosol)
   Genes: CP001095_1_1054 or CP001095_1_1631 or CP001095_1_425 or CP001095_1_607

55. fatty-acid--CoA ligase (Iso-C16:0), EC 6.2.1.2, 6.2.1.3
   ATP + CoA + fa6 -> PPi + AMP + Iso-C16:0 CoA  (cytosol)
   Genes: CP001095_1_1054 or CP001095_1_1631 or CP001095_1_425 or CP001095_1_607

56. fatty-acid--CoA ligase (Iso-C17:0), EC 6.2.1.2, 6.2.1.3
   ATP + CoA + fa11 -> PPi + AMP + Iso-C17:0 CoA  (cytosol)
   Genes: CP001095_1_1054 or CP001095_1_1631 or CP001095_1_425 or CP001095_1_607

57. acyl coa transferase (c18:1(c9)), EC 6.2.1.2, 6.2.1.3
   ATP + CoA + Oleate -> PPi + H+ + AMP + cis-octadec-9-enoyl-coa  (cytosol)
   Genes: CP001095_1_1054 or CP001095_1_1631 or CP001095_1_425 or CP001095_1_607
   MetaNetX MNXR122919

58. RXN-9548, EC 3.1.2.14
   H2O + Stearoyl-[acyl-carrier protein] -> H+ + ACP + ocdca  (cytosol)

Subsystem: stearate biosynthesis IV